One subsystem of modelCM (egreen18/LrGG_GEM), a genome-scale metabolic model of an organism or community that the file does not name: 14 reactions and 11 genes.
The model file names no subsystems; reactions are grouped by the subsystem or pathway that their identifiers have in BiGG, VMH, KEGG or MetaCyc, so a group may be only a fragment of its pathway.

1. Anthranilate synthase, EC 4.1.3.27
   L-Glutamine + Chorismate => L-Glutamate + H+ + Pyruvate + Anthranilate  (cytosol)
   Genes: LGG_RS02540
   Note: BioCyc: META:ANTHRANSYN-RXN
BioPath Reaction: RXN00551
MetaNetX (MNX) Equation: MNXR32743
RHEA: 21732;21733;21734;21735
KEGG Reaction: R00986

2. Anthranilate phosphoribosyltransferase, EC 2.4.2.18
   5-Phospho-alpha-D-ribose 1-diphosphate + Anthranilate => Diphosphate + N-(5-Phospho-D-ribosyl)anthranilate  (cytosol)
   Genes: LGG_RS00500
   Note: BioCyc: META:PRTRANS-RXN
BioPath Reaction: RXN00320
MetaNetX (MNX) Equation: MNXR68365
KEGG Reaction: R01073
RHEA: 11768;11769;11770;11771
UniPathway Reaction: UCR01073;UER00041

3. Phosphoribosylanthranilate isomerase (irreversible), EC 5.3.1.24
   N-(5-Phospho-D-ribosyl)anthranilate => 1-(2-Carboxyphenylamino)-1-deoxy-D-ribulose 5-phosphate  (cytosol)
   Genes: lcl_NC_013198_1_prot_WP_014568939_1_99
   Note: BioCyc: META:PRAISOM-RXN
BioPath Reaction: RXN00619
MetaNetX (MNX) Equation: MNXR4422
KEGG Reaction: R03509
RHEA: 21540;21541;21542;21543
UniPathway Reaction: UCR03509;UER00042

4. Indole-3-glycerol-phosphate synthase, EC 4.1.1.48
   H+ + 1-(2-Carboxyphenylamino)-1-deoxy-D-ribulose 5-phosphate => H2O + CO2 + C'-(3-Indolyl)-glycerol 3-phosphate  (cytosol)
   Genes: lcl_NC_013198_1_prot_WP_014568940_1_100
   Note: BioCyc: META:IGPSYN-RXN
BioPath Reaction: RXN00321
MetaNetX (MNX) Equation: MNXR3091
KEGG Reaction: R03508
RHEA: 23476;23477;23478;23479
UniPathway Reaction: UCR03508;UER00043

5. Tryptophan synthase (indoleglycerol phosphate), EC 4.2.1.20
   L-Serine + C'-(3-Indolyl)-glycerol 3-phosphate => H2O + Glyceraldehyde 3-phosphate + L-Tryptophan  (cytosol)
   Genes: lcl_NC_013198_1_prot_WP_014568938_1_98 or (lcl_NC_013198_1_prot_WP_014568937_1_97 and lcl_NC_013198_1_prot_WP_014568938_1_98)
   Note: BioCyc: META:TRYPSYN-RXN
MetaNetX (MNX) Equation: MNXR7565
KEGG Reaction: R02722
RHEA: 10532;10533;10534;10535
UniPathway Reaction: UER00044

6. Tryptophan synthase (indoleglycerol phosphate), EC 4.2.1.20
   C'-(3-Indolyl)-glycerol 3-phosphate => Glyceraldehyde 3-phosphate + Indole  (cytosol)
   Genes: lcl_NC_013198_1_prot_WP_014568937_1_97 or lcl_NC_013198_1_prot_WP_014568938_1_98
   Note: BioCyc: META:RXN0-2381
BioPath Reaction: RXN01528
MetaNetX (MNX) Equation: MNXR9546
KEGG Reaction: R02340
RHEA: 14081;14082;14083;14084;30419;30420;30421;30422
UniPathway Reaction: UCR02340;UER00847

7. Tryptophan synthase (indole), EC 4.2.1.20
   L-Serine + Indole => H2O + L-Tryptophan  (cytosol)
   Genes: lcl_NC_013198_1_prot_WP_014568938_1_98
   Note: BioCyc: META:RXN0-2382
BioPath Reaction: RXN00501
MetaNetX (MNX) Equation: MNXR5140
KEGG Reaction: R00674
RHEA: 26434;26435;26436;26437
UniPathway Reaction: UCR00674

8. Phenylalanine transaminase, EC 2.6.1.9
   2-Oxoglutarate + L-Phenylalanine <=> L-Glutamate + Phenylpyruvate  (cytosol)
   Genes: lcl_NC_013198_1_prot_WP_005685158_1_2567 or lcl_NC_013198_1_prot_WP_005687500_1_1395
   Note: BioCyc: META:PHEAMINOTRANS-RXN;META:RXN-10814
MetaNetX (MNX) Equation: MNXR32168
KEGG Reaction: R00694
RHEA: 25152;25153;25154;25155
UniPathway Reaction: UCR00694;UER00347

9. Tyrosine transaminase, EC 2.6.1.1, 2.6.1.5, 2.6.1.57
   2-Oxoglutarate + L-Tyrosine <=> L-Glutamate + 3-(4-Hydroxyphenyl)pyruvate  (cytosol)
   Genes: lcl_NC_013198_1_prot_WP_005687500_1_1395
   Note: MetaNetX (MNX) Equation: MNXR84366

10. Indolepyruvate ferredoxin oxidoreductase (phenylpyvurate)
   CoA + Ferredoxin (oxidized form 4:2) + Phenylpyruvate <=> H+ + CO2 + Phenylacetyl-CoA + Ferredoxin (reduced form 4:2)  (cytosol)
   Note: MetaNetX (MNX) Equation: MNXR83152

11. Chorismate mutase, EC 5.4.99.5
   Chorismate => Prephenate  (cytosol)
   Genes: LGG_RS04835
   Note: BioCyc: META:CHORISMATEMUT-RXN
BioPath Reaction: RXN00744
MetaNetX (MNX) Equation: MNXR1159
KEGG Reaction: R01715
RHEA: 13897;13898;13899;13900
UniPathway Reaction: UCR01715;UER00203

12. Prephenate dehydrogenase, EC 1.3.1.12
   NAD+ + Prephenate => NADH + CO2 + 3-(4-Hydroxyphenyl)pyruvate  (cytosol)
   Note: MetaNetX (MNX) Equation: MNXR83993

13. Quinate dehydrogenase, EC 1.1.1.282
   NAD+ + Quinate <=> 2 H+ + NADH + 3-Dehydroquinate  (cytosol)
   Genes: lcl_NC_013198_1_prot_WP_014569165_1_550
   Note: BioCyc: META:QUINATE-5-DEHYDROGENASE-RXN
BioPath Reaction: RXN00880
MetaNetX (MNX) Equation: MNXR5878
KEGG Reaction: R01872
RHEA: 22364;22365;22366;22367
UniPathway Reaction: UCR01872;UER00176

14. Shikimate dehydrogenase, EC 1.1.1.282
   H+ + NADPH + 3-Dehydroshikimate <=> NADP+ + Shikimate  (cytosol)
   Genes: lcl_NC_013198_1_prot_WP_014569165_1_550 or lcl_NC_013198_1_prot_WP_014569167_1_552
   Note: BioCyc: META:RXN-7968;META:SHIKIMATE-5-DEHYDROGENASE-RXN
MetaNetX (MNX) Equation: MNXR55917
KEGG Reaction: R02413
RHEA: 17737;17738;17739;17740
UniPathway Reaction: UCR02413;UER00087

Genes: LGG_RS00500, LGG_RS02540, LGG_RS04835, lcl_NC_013198_1_prot_WP_014568940_1_100, lcl_NC_013198_1_prot_WP_005685158_1_2567, lcl_NC_013198_1_prot_WP_005687500_1_1395, lcl_NC_013198_1_prot_WP_014568939_1_99, lcl_NC_013198_1_prot_WP_014569165_1_550, lcl_NC_013198_1_prot_WP_014569167_1_552, lcl_NC_013198_1_prot_WP_014568938_1_98, lcl_NC_013198_1_prot_WP_014568937_1_97

Subsystem: Tyrosine, Tryptophan, and Phenylalanine Metabolism